One subsystem of Model Exported from COBRA Toolbox (bossben/Virginia-iGEM-2019), a genome-scale metabolic model of Escherichia coli str. K-12 substr. MG1655: 220 reactions and 184 genes (part 2 of 2).

- 2 H+ + FADH2 + SufBCD with two bound [2Fe-2S] clusters => SufBCD with bound [4Fe-4S] cluster + FAD in the cytoplasm. SUF [4Fe-4S] Reduction, encoded by sufC and sufD and sufB.
- 4 H+ + SufBCD with bound [4Fe-4S] cluster => SufBCD scaffold complex + [4Fe-4S] iron-sulfur cluster in the cytoplasm. SUF [4Fe-4S] Transfer, encoded by sufC and sufD and sufA and sufB.
- H+ + Octanoate (protein bound) + NAD+ + 2 S-Adenosyl-L-methionine + [4Fe-4S] iron-sulfur cluster => 2 L-Methionine + 2 5'-Deoxyadenosine + 2 Fe2+ + Lipoate (protein bound) + [2Fe-2S] iron-sulfur cluster + NADH in the cytoplasm. Lipoate synthase, encoded by lipA.
- FADH2 + 2 SufSE with bound sulfur + ATP + 2 Fe2+ + H2O + SufBCD scaffold complex => 7 H+ + SufBCD with bound [2Fe-2S] cluster + ADP + Phosphate + 2 SufSE sulfur acceptor complex + FAD in the cytoplasm. SUF [2Fe-2S] Synthesis, encoded by sufS and sufB and sufD and sufC and sufE.
- 4 H+ + SufBCD with bound [2Fe-2S] cluster => SufBCD scaffold complex + [2Fe-2S] iron-sulfur cluster in the cytoplasm. SUF [2Fe-2S] Transfer, encoded by sufC and sufD and sufA and sufB.
- SufSE with bound sulfur + ATP + H2O + [2Fe-1S] desulfurated iron-sulfur cluster + SufBCD scaffold complex => 5 H+ + SufBCD with bound [2Fe-2S] cluster + ADP + Phosphate + SufSE sulfur acceptor complex in the cytoplasm. SUF [2Fe-2S] regeneration, encoded by sufS and sufE and sufC and sufD and sufB.
- L-Cysteine + SufSE sulfur acceptor complex => SufSE with bound sulfur + L-Alanine in the cytoplasm. SUF Cysteine desulfuration, encoded by sufS and sufE.
- IscS with bound sulfur + MoaD Protein with bound AMP + NADH => NAD+ + MoaD Protein with thiocarboxylate + IscS sulfur acceptor protein + AMP in the cytoplasm. MoaD sulfuration (nadh, assumed), encoded by moaD and iscS.
- Cyclic pyranopterin monophosphate + Copper + 2 MoaD Protein with thiocarboxylate => 5 H+ + Molybdopterin + 2 MoaD Protein with carboxylate in the cytoplasm. Molybdopterin synthase, encoded by moaE and moaD.
- H+ + ATP + MoaD Protein with carboxylate => MoaD Protein with bound AMP + Diphosphate in the cytoplasm. Molybdopterin synthase sulfurylase, encoded by moeB.
- H+ + Molybdopterin + ATP => Adenylated molybdopterin + Diphosphate in the cytoplasm. Molybdopterin adenylyltransferase (EC 2.7.7.75), encoded by mog.
- Adenylated molybdopterin + Molybdenum cofactor => Bis-molybdenum cofactor + Copper + AMP in the cytoplasm. Bis-molybdenum cofactor synthase, encoded by moeA.
- H+ + Bis-molybdenum cofactor + GTP => Bis-molybdopterin mono-guanine dinucleotide + Diphosphate in the cytoplasm. Bis-molybdopterin guanine dinucleotide synthase (single GDP), encoded by mobA or (mobA and mobB).
- H+ + Bis-molybdopterin mono-guanine dinucleotide + GTP => Bis-molybdopterin guanine dinucleotide + Diphosphate in the cytoplasm. Bis-molybdopterin guanine dinucleotide synthase, encoded by (mobA and mobB) or mobA.
- Tungsten binding cofactor + Adenylated molybdopterin => Tungsten bispterin cofactor + Copper + AMP in the cytoplasm. Tungsten bispterin cofactor synthase, encoded by moeA.
- H+ + Tungsten bispterin cofactor + GTP => Diphosphate + Tungsten bispterin cofactor mono-guanine dinucleotide in the cytoplasm. Tungsten bispterin guanine dinucleotide synthase (single GDP), encoded by (mobA and mobB) or mobA.
- H+ + Tungsten bispterin cofactor mono-guanine dinucleotide + GTP => Tungsten bispterin cofactor guanine dinucleotide + Diphosphate in the cytoplasm. Tungsten bispterin guanine dinucleotide synthase, encoded by (mobA and mobB) or mobA.
- 2 H+ + Adenylated molybdopterin + Molybdate => H2O + Copper + Molybdenum cofactor + AMP in the cytoplasm. Molybdenum cofactor synthase, encoded by moeA.
- H+ + CTP + Molybdenum cofactor => Diphosphate + Molybdopterin cytosine dinucleotide in the cytoplasm. Molybdopterin cytidine dinucleotide synthase, encoded by mocA.
- H+ + GTP + Molybdenum cofactor => Molybdopterin guanine dinucleotide + Diphosphate in the cytoplasm. Molybdopterin guanine dinucleotide synthase, encoded by (mobA and mobB) or mobA.
- 2 H+ + Adenylated molybdopterin + Tungstate => Tungsten binding cofactor + H2O + Copper + AMP in the cytoplasm. Tungsten pterin cofactor synthase, encoded by moeA.
- H+ + 2-Oxoglutarate + Isochorismate => 2-succinyl-5-enolpyruvyl-6-hydroxy-3-cyclohexene-1-carboxylate + CO2 in the cytoplasm. 2-succinyl-5-enolpyruvyl-6-hydroxy-3-cyclohexene-1-carboxylate synthase (EC 2.2.1.9), encoded by menD.
- 2-succinyl-5-enolpyruvyl-6-hydroxy-3-cyclohexene-1-carboxylate => 2-Succinyl-6-hydroxy-2,4-cyclohexadiene-1-carboxylate + Pyruvate in the cytoplasm. 2-succinyl-6-hydroxy-2,4-cyclohexadiene 1-carboxylate synthase (EC 4.2.99.20), encoded by menH.
- 2-Succinyl-6-hydroxy-2,4-cyclohexadiene-1-carboxylate => O-Succinylbenzoate + H2O in the cytoplasm. O-succinylbenzoate-CoA synthase (EC 4.2.1.113), encoded by menC.
- O-Succinylbenzoate + ATP + CoA => O-Succinylbenzoyl-CoA + Diphosphate + AMP in the cytoplasm. O-succinylbenzoate-CoA ligase (EC 6.2.1.26), encoded by menE.
- H+ + O-Succinylbenzoyl-CoA => H2O + 1,4-dihydroxy-2-napthoyl-CoA in the cytoplasm. 1,4-dihydroxy-2-napthoyl-CoA synthase, encoded by menB.
- H2O + 1,4-dihydroxy-2-napthoyl-CoA => H+ + 1,4-Dihydroxy-2-naphthoate + CoA in the cytoplasm. 1,4-dihydroxy-2-napthoyl-CoA thioesterase, encoded by menI.
- NAD+ + ATP => H+ + ADP + NADP+ in the cytoplasm. NAD kinase (EC 2.7.1.23), encoded by nadK.
- 3 H2O + GTP => 2 H+ + Diphosphate + Formate + 2,5-Diamino-6-(ribosylamino)-4-(3H)-pyrimidinone 5'-phosphate in the cytoplasm. GTP cyclohydrolase II (25drapp) (EC 3.5.4.25), encoded by ribA.
- H+ + H2O + 2,5-Diamino-6-(ribosylamino)-4-(3H)-pyrimidinone 5'-phosphate => 5-Amino-6-(5'-phosphoribosylamino)uracil + Ammonium in the cytoplasm. Diaminohydroxyphosphoribosylaminopryrimidine deaminase (25drapp) (EC 3.5.4.26), encoded by ribD.
- H+ + 5-Amino-6-(5'-phosphoribosylamino)uracil + NADPH => NADP+ + 5-Amino-6-(5'-phosphoribitylamino)uracil in the cytoplasm. 5-amino-6-(5-phosphoribosylamino)uracil reductase (EC 1.1.1.193), encoded by ribD.
- H2O + 5-Amino-6-(5'-phosphoribitylamino)uracil => Phosphate + 4-(1-D-Ribitylamino)-5-aminouracil in the cytoplasm. Pyrimidine phosphatase (EC 3.1.3.-, 3.1.3.104), encoded by ybjI or yigB.
- H+ + NADH + FAD => FADH2 + NAD+ in the cytoplasm. FAD reductase (EC 1.5.1.36, 1.5.1.37, 1.5.1.45), encoded by fre.
- ATP + GTP => H+ + Guanosine 3'-diphosphate 5'-triphosphate + AMP in the cytoplasm. GTP diphosphokinase (EC 2.7.6.5), encoded by relA.
- Guanosine 3'-diphosphate 5'-triphosphate + H2O => H+ + Phosphate + Guanosine 3',5'-bis(diphosphate) in the cytoplasm. Guanosine-5'-triphosphate,3'-diphosphate diphosphatase (EC 3.6.1.11, 3.6.1.40), encoded by gpp.
- H2O + Guanosine 3',5'-bis(diphosphate) => GDP + Diphosphate in the cytoplasm. Guanosine-3',5'-bis(diphosphate) 3'-diphosphatase (EC 3.1.7.2), encoded by spoT.
- Guanosine 3'-diphosphate 5'-triphosphate + H2O => Diphosphate + GTP in the cytoplasm. Guanosine 3'-diphosphate 5'-triphosphate 3'-diphosphatase (EC 3.1.7.2), encoded by spoT.
- NAD+ + H2O => H+ + ADPribose + Nicotinamide in the cytoplasm. NAD nucleosidase (EC 3.2.2.5, 3.2.2.6, 3.5.1.-), no gene assigned.
- ATP + 4-Methyl-5-(2-hydroxyethyl)-thiazole => H+ + ADP + 4-Methyl-5-(2-phosphoethyl)-thiazole in the cytoplasm. Hydroxyethylthiazole kinase (EC 2.7.1.50), encoded by thiM.
- Apoprotein + CoA => H+ + Adenosine 3',5'-bisphosphate + Acyl carrier protein in the cytoplasm. Acyl-carrier protein synthase (EC 2.7.8.7), encoded by acpS or acpT.
- Chorismate + L-Glutamine => L-Glutamate + 4-amino-4-deoxychorismate in the cytoplasm. 4-amino-4-deoxychorismate synthase (EC 2.6.1.85), encoded by pabB and pabA.
- 4-amino-4-deoxychorismate => H+ + Pyruvate + 4-Aminobenzoate in the cytoplasm. 4-aminobenzoate synthase (EC 4.1.3.38), encoded by pabC or ubiC.
- 6-hydroxymethyl-dihydropterin pyrophosphate + 4-Aminobenzoate => Diphosphate + Dihydropteroate in the cytoplasm. Dihydropteroate synthase (EC 2.5.1.15), encoded by folP.
- ATP + L-Glutamate + Dihydropteroate => H+ + ADP + Phosphate + 7,8-Dihydrofolate in the cytoplasm. Dihydrofolate synthase (EC 6.3.2.12, 6.3.2.17), encoded by folC.
- H+ + NADPH + 7,8-Dihydrofolate <=> 5,6,7,8-Tetrahydrofolate + NADP+ in the cytoplasm. Dihydrofolate reductase (EC 1.5.1.3), encoded by folM or folA.
- H2O + 4-aminobenzoyl-glutamate <=> L-Glutamate + 4-Aminobenzoate in the cytoplasm. P-aminobenzoyl-glutamate hydrolase, encoded by abgB and abgA.
- 2-Oxo-3-hydroxy-4-phosphobutanoate + L-Glutamate <=> 2-Oxoglutarate + O-Phospho-4-hydroxy-L-threonine in the cytoplasm. O-Phospho-4-hydroxy-L-threonine:2-oxoglutarate aminotransferase (EC 2.6.1.52), encoded by serC.
- L-Cysteine + ATP + L-Glutamate => H+ + ADP + Phosphate + Gamma-L-Glutamyl-L-cysteine in the cytoplasm. Gamma-glutamylcysteine synthetase (EC 6.3.2.2), encoded by gshA.
- ATP + Glycine + Gamma-L-Glutamyl-L-cysteine => H+ + Reduced glutathione + ADP + Phosphate in the cytoplasm. Glutathione synthetase (EC 6.3.2.3), encoded by gshB.
- H+ + L-Aspartate => Beta-Alanine + CO2 in the cytoplasm. Aspartate 1-decarboxylase (EC 4.1.1.11, 4.1.1.15), encoded by panD.
- Beta-Alanine + ATP + (R)-Pantoate => H+ + (R)-Pantothenate + Diphosphate + AMP in the cytoplasm. Pantothenate synthase (EC 6.3.2.1), encoded by panC.
- (R)-Pantothenate + ATP => H+ + ADP + D-4'-Phosphopantothenate in the cytoplasm. Pantothenate kinase (EC 2.7.1.33), encoded by coaA.
- CTP + L-Cysteine + D-4'-Phosphopantothenate => H+ + Diphosphate + CMP + N-((R)-4-Phosphopantothenoyl)-L-cysteine in the cytoplasm. Phosphopantothenate-cysteine ligase (EC 6.3.2.5), encoded by dfp.
- H+ + N-((R)-4-Phosphopantothenoyl)-L-cysteine => Pantetheine 4'-phosphate + CO2 in the cytoplasm. Phosphopantothenoylcysteine decarboxylase (EC 4.1.1.36), encoded by dfp.
- H+ + Pantetheine 4'-phosphate + ATP => Diphosphate + Dephospho-CoA in the cytoplasm. Pantetheine-phosphate adenylyltransferase (EC 2.7.7.3), encoded by coaD.
- ATP + Dephospho-CoA => H+ + ADP + CoA in the cytoplasm. Dephospho-CoA kinase (EC 2.7.1.24), encoded by coaE.
- ATP + Dephospho-CoA => 2'-(5''-triphosphoribosyl)-3'-dephospho-CoA + Adenine in the cytoplasm. Triphosphoribosyl-dephospho-CoA synthase (EC 2.4.2.52), encoded by citG.
- ATP + Thiamin => H+ + ADP + Thiamin monophosphate in the cytoplasm. Thiamine kinase (EC 2.7.1.89), encoded by thiK.
- Ammonium + ATP + Deamino-NAD+ => H+ + NAD+ + Diphosphate + AMP in the cytoplasm. NAD synthase (nh3) (EC 6.3.1.5, 6.3.5.1), encoded by nadE.
- 1-deoxy-D-xylulose + ATP => H+ + ADP + 1-deoxy-D-xylulose 5-phosphate in the cytoplasm. 1-Deoxy-D-xylulose kinase (EC 2.7.1), encoded by xylB.
- 3-Methyl-2-oxobutanoate + 5,10-Methylenetetrahydrofolate + H2O => 5,6,7,8-Tetrahydrofolate + 2-Dehydropantoate in the cytoplasm. 3-methyl-2-oxobutanoate hydroxymethyltransferase (EC 2.1.2.11), encoded by panB.
- H+ + 2-Dehydropantoate + NADPH => NADP+ + (R)-Pantoate in the cytoplasm. 2-dehydropantoate 2-reductase (EC 1.1.1.169), encoded by panE or ilvC.
- Chorismate => 4-Hydroxybenzoate + Pyruvate in the cytoplasm. Chorismate pyruvate lyase (EC 4.1.3.40), encoded by ubiC or pabC.
- H+ + NADPH + D-biotin d-sulfoxide => NADP+ + H2O + Biotin in the cytoplasm. Biotin sulfoxide reductase (EC 1.-.-.-), encoded by bisC.
- H+ + NADH + D-biotin d-sulfoxide => NAD+ + H2O + Biotin in the cytoplasm. Biotin sulfoxide reductase, encoded by bisC.
- H2O + GTP => H+ + 2-Amino-4-hydroxy-6-(erythro-1,2,3-trihydroxypropyl)dihydropteridine triphosphate + Formate in the cytoplasm. GTP cyclohydrolase I (EC 3.5.4.16), encoded by folE.
- H2O + 2-Amino-4-hydroxy-6-(erythro-1,2,3-trihydroxypropyl)dihydropteridine triphosphate => H+ + Dihydroneopterin monophosphate + Diphosphate in the cytoplasm. Dihydroneopterin triphosphate pyrophosphatase (EC 3.6.1.67), encoded by nudB or mutT.
- Dihydroneopterin monophosphate + H2O => Phosphate + Dihydroneopterin in the cytoplasm. Dihydroneopterin monophosphate dephosphorylase (EC 3.6.1, 3.6.1.-), no gene assigned.
- Dihydroneopterin <=> Dihydromonapterin in the cytoplasm. Dihydroneopterin epimerase, encoded by folB.
- H+ + Dihydromonapterin + NADPH => Tetrahydromonapterin + NADP+ in the cytoplasm. Dihydromonapterin reductase, encoded by folM.
- Dihydroneopterin <=> 6-hydroxymethyl dihydropterin + Glycolaldehyde in the cytoplasm. Dihydroneopterin aldolase reversible (EC 4.1.2.25), encoded by folB.
- ATP + 6-hydroxymethyl dihydropterin => H+ + 6-hydroxymethyl-dihydropterin pyrophosphate + AMP in the cytoplasm. 6-hydroxymethyl-dihydropterin pyrophosphokinase (EC 2.7.6.3), encoded by folK.
- 2-Amino-4-hydroxy-6-(erythro-1,2,3-trihydroxypropyl)dihydropteridine triphosphate <=> Dihydromonapterin-triphosphate in the cytoplasm. Dihydroneopterin triphosphate 2'-epimerase (EC 5.1.99.), encoded by folX.
- H2O + 2-Amino-4-hydroxy-6-(erythro-1,2,3-trihydroxypropyl)dihydropteridine triphosphate => H+ + Inorganic triphosphate + 6-carboxy-5,6,7,8-tetrahydropterin + Acetaldehyde in the cytoplasm. 6-carboxy-5,6,7,8-tetrahydropterin synthase (EC 4.1.2.50), encoded by queD.
- H+ + 6-carboxy-5,6,7,8-tetrahydropterin => Ammonium + 7-deaza-7-carboxyguanine in the cytoplasm. 7-deaza-7-carboxyguanine synthase (EC 4.3.99.3), no gene assigned.
- Ammonium + ATP + 7-deaza-7-carboxyguanine => H+ + 7-cyano-7-carbaguanine + ADP + Phosphate + H2O in the cytoplasm. 7-cyano-7-carbaguanine synthase (EC 6.3.4.20), encoded by queC.
- 3 H+ + 7-cyano-7-carbaguanine + 2 NADPH => 7-aminomethyl-7-deazaguanine + 2 NADP+ in the cytoplasm. 7-cyano-7-deazaguanine reductase (EC 1.7.1.13), encoded by queF.
- L-Aspartate + Ubiquinone-8 => H+ + Ubiquinol-8 + Iminoaspartate in the cytoplasm. L-aspartate oxidase, encoded by nadB.
- Dihydroxyacetone phosphate + Iminoaspartate => Quinolinate + Phosphate + 2 H2O in the cytoplasm. Quinolinate synthase (EC 2.5.1.72), encoded by nadA.
- 2 H+ + Quinolinate + 5-Phospho-alpha-D-ribose 1-diphosphate => Diphosphate + Nicotinate D-ribonucleotide + CO2 in the cytoplasm. Nicotinate-nucleotide diphosphorylase (carboxylating) (EC 2.4.2.19), encoded by nadC.
- L-Aspartate + Fumarate => H+ + Iminoaspartate + Succinate in the cytoplasm. L-aspartate oxidase (EC 1.5.99), encoded by nadB.
- L-Aspartate + Menaquinone 8 => H+ + Iminoaspartate + Menaquinol 8 in the cytoplasm. L-aspartate oxidase, encoded by nadB.
- L-Aspartate + O2 => H+ + Hydrogen peroxide + Iminoaspartate in the cytoplasm. L-aspartate oxidase (EC 1.4.3.16), encoded by nadB.
- H2O + 2,3-dihydroxybenzoylserine => L-Serine + 2,3-Dihydroxybenzoate in the cytoplasm. 2,3-dihydroxybenzoylserine hydrolase, no gene assigned.
- H+ + L-Serine + ATP <=> Diphosphate + L-seryl-AMP in the cytoplasm. (L-seryl)adenylate synthase, encoded by entF.
- ATP + GDP => H+ + Guanosine 3',5'-bis(diphosphate) + AMP in the cytoplasm. GDP diphosphokinase (EC 2.7.6.5), encoded by relA or spoT.
- NADP+ + H2O => NAD+ + Phosphate in the cytoplasm. NADP phosphatase (EC 3.1.3.-, 3.1.3.1, 3.1.3.2), no gene assigned.
- NAD+ + D-Erythrose 4-phosphate + H2O <=> 2 H+ + NADH + 4-Phospho-D-erythronate in the cytoplasm. Erythrose 4-phosphate dehydrogenase (EC 1.2.1.72), encoded by epd or gapA.
- NAD+ + 4-Phospho-D-erythronate <=> H+ + 2-Oxo-3-hydroxy-4-phosphobutanoate + NADH in the cytoplasm. Erythronate 4-phosphate (4per) dehydrogenase (EC 1.1.1.290), encoded by pdxB.
- H+ + NADPH + FAD => FADH2 + NADP+ in the cytoplasm. FAD reductase (EC 1.5.1.30, 1.5.1.45), encoded by cysJ and cysI.
- NAD+ + 5-amino-1-(5-phospho-D-ribosyl)imidazole + H2O => 3 H+ + 4-Amino-2-methyl-5-phosphomethylpyrimidine + NADH + 2 Formate in the cytoplasm. 4-amino-2-methyl-5-phosphomethylpyrimidine synthetase, encoded by thiC.
- H2O + Reduced glutathione => Cys Gly + L-Glutamate in the periplasm. Glutathione hydralase (periplasmic) (EC 3.4.19, 3.4.19.13), encoded by ggt.
- S-Adenosyl-L-methionine + Malonyl CoA => Malonyl-CoA methyl ester + S-Adenosyl-L-homocysteine in the cytoplasm. Malonyl-CoA methyltransferase, encoded by bioC.
- H+ + Malonyl-CoA methyl ester + Malonyl-[acyl-carrier protein] => 3-Oxo-glutaryl-[acyl-carrier protein] methyl ester + CoA + CO2 in the cytoplasm. 3-Oxo-glutaryl-[ACP] methyl ester synthase, encoded by fabH.
- H+ + 3-Oxo-glutaryl-[acyl-carrier protein] methyl ester + NADPH => 3-Hydroxyglutaryl-[acyl-carrier protein] methyl ester + NADP+ in the cytoplasm. 3-Oxo-glutaryl-[ACP] methyl ester reductase, encoded by fabG.
- 3-Hydroxyglutaryl-[acyl-carrier protein] methyl ester => Enoylglutaryl-[acyl-carrier protein] methyl ester + H2O in the cytoplasm. 3-Oxo-glutaryl-[ACP] methyl ester dehydratase (EC 4.2.1.59), encoded by fabZ.
- H+ + Enoylglutaryl-[acyl-carrier protein] methyl ester + NADPH => Glutaryl-[acyl-carrier protein] methyl ester + NADP+ in the cytoplasm. Enoylglutaryl-[ACP] methyl ester reductase (EC 1.3.1.10), encoded by fabI.
- H+ + Glutaryl-[acyl-carrier protein] methyl ester + Malonyl-[acyl-carrier protein] => 3-Oxo-pimeloyl-[acyl-carrier protein] methyl ester + CO2 + Acyl carrier protein in the cytoplasm. 3-Oxo-pimeloyl-[ACP] methyl ester synthase, encoded by fabB.
- H+ + 3-Oxo-pimeloyl-[acyl-carrier protein] methyl ester + NADPH => 3-Hydroxypimeloyl-[acyl-carrier protein] methyl ester + NADP+ in the cytoplasm. 3-Oxo-pimeloyl-[ACP] methyl ester reductase, encoded by fabG.
- 3-Hydroxypimeloyl-[acyl-carrier protein] methyl ester => Enoylpimeloyl-[acyl-carrier protein] methyl ester + H2O in the cytoplasm. 3-Oxo-pimeloyl-[ACP] methyl ester dehydratase (EC 4.2.1.59), encoded by fabZ.
- H+ + Enoylpimeloyl-[acyl-carrier protein] methyl ester + NADPH => Pimeloyl-[acyl-carrier protein] methyl ester + NADP+ in the cytoplasm. Enoylpimeloyl-[ACP] methyl ester reductase (EC 1.3.1.10), encoded by fabI.
- Pimeloyl-[acyl-carrier protein] methyl ester + H2O => Pimeloyl-[acyl-carrier protein] + Methanol in the cytoplasm. Pimeloyl-[ACP] methyl ester esterase (EC 3.1.1.85), encoded by bioH.
- S-Adenosyl-L-methionine + L-Tyrosine + NADPH => H+ + L-Methionine + P-Cresol + 5'-Deoxyadenosine + NADP+ + Dehydroglycine in the cytoplasm. Tyrosine lyase (EC 4.1.99.19), encoded by thiG.
- H2O + GTP => Cyclic pyranopterin monophosphate + Diphosphate in the cytoplasm. Cyclic pyranopterin monophosphate synthase (EC 4.1.99.18), encoded by moaC and moaA.
- H+ + Octanoyl-ACP (n-C8:0ACP) => Octanoate (protein bound) + Acyl carrier protein in the cytoplasm. Lipoyl(octanoyl) transferase, encoded by lipB.
- H+ + Octanoate (n-C8:0) + ATP => Octanoate (protein bound) + Diphosphate + AMP in the cytoplasm. Octanoate non-lipoylated apo domain ligase, encoded by lplA.
- ATP + Lipoate => Diphosphate + Lipoyl-AMP in the cytoplasm. Lipoate-ATP adenylate transferase (EC 2.7.7.63, 6.3.1.20), encoded by lplA.
- Lipoyl-AMP => Lipoate (protein bound) + AMP in the cytoplasm. Lipoyl-adenylate protein ligase, encoded by lplA.
- H2O + FMN => Riboflavin + Phosphate in the periplasm. Acid phosphatase (FMN), encoded by phoA.
- S-Adenosyl-L-methionine + Prephenate => Phenylpyruvate + H2O + Carboxy-S-adenosyl-L-methionine in the cytoplasm. Carboxy-S-adenosyl-L-methionine synthase, encoded by cmoA.

Subsystem: Cofactor and Prosthetic Group Biosynthesis